Phosphatidylcholine Biosynthesis PC(18:3(9Z,12Z,15Z)/20:5(5Z,8Z,11Z,14Z,17Z)) (SMP0014524, PW015395)

Organism: Homo sapiens
Category: Metabolite Pathway / Metabolic

Summary:
Phosphatidylcholines (PC) are a class of phospholipids that incorporate a phosphocholine headgroup into a diacylglycerol backbone. They are the most abundant phospholipid in eukaryotic cell membranes and has both structural and signalling roles. In eukaryotes, there exist two phosphatidylcholine biosynthesis pathways: the Kennedy pathway and the methylation pathway. The Kennedy pathway begins with the direct phosphorylation of free choline into phosphocholine followed by conversion into CDP-choline and subsequently phosphatidylcholine. It is the major synthesis route in animals. The methylation pathway involves the 3 successive methylations of phosphatidylethanolamine to form phosphatidylcholine. The first reaction of the Kennedy pathway involves the cytosol-localized enzyme choline/ethanolamine kinase catalyzing the conversion of choline into phosphocholine. Second, choline-phosphate cytidylyltransferase, localized to the endoplasmic reticulum membrane, catalyzes the conversion of phosphocholine to CDP-choline. Last, choline/ethanolaminephosphotransferase catalyzes phosphatidylcholine biosynthesis from CDP-choline. It requires either magnesium or manganese ions as cofactors. A parallel Kennedy pathway forms phosphatidylethanolamine from ethanolamine - the only difference being a different enzyme, ethanolamine-phosphate cytidylyltransferase, catalyzing the second step. Phosphatidylethanolamine is also synthesized from phosphatidylserine in the mitochondrial membrane by phosphatidylserine decarboxylase. Phosphatidylethanolamine funnels into the methylation pathway in which phosphatidylethanolamine N-methyltransferase (PEMT) then catalyzes three sequential N-methylation steps to convert phosphatidylethanolamine to phosphatidylcholine. PEMT uses S-adenosyl-L-methionine as a methyl donor.

Steps:
1. PS(18:3(9Z,12Z,15Z)/20:5(5Z,8Z,11Z,14Z,17Z)) => Carbon dioxide + PE(18:3(9Z,12Z,15Z)/20:5(5Z,8Z,11Z,14Z,17Z)); catalysed by Phosphatidylserine decarboxylase proenzyme (PISD)
2. PE(18:3(9Z,12Z,15Z)/20:5(5Z,8Z,11Z,14Z,17Z)) + S-Adenosylmethionine => S-Adenosylhomocysteine + PE-NMe(18:3(9Z,12Z,15Z)/20:5(5Z,8Z,11Z,14Z,17Z)); catalysed by Phosphatidylethanolamine N-methyltransferase (PEMT)
3. PE-NMe(18:3(9Z,12Z,15Z)/20:5(5Z,8Z,11Z,14Z,17Z)) + S-Adenosylmethionine => S-Adenosylhomocysteine + PE-NMe2(18:3(9Z,12Z,15Z)/20:5(5Z,8Z,11Z,14Z,17Z)); catalysed by Phosphatidylethanolamine N-methyltransferase (PEMT); EC 2.1.1.71
4. PE-NMe2(18:3(9Z,12Z,15Z)/20:5(5Z,8Z,11Z,14Z,17Z)) + S-Adenosylmethionine => S-Adenosylhomocysteine + PC(18:3(9Z,12Z,15Z)/20:5(5Z,8Z,11Z,14Z,17Z)); catalysed by Phosphatidylethanolamine N-methyltransferase (PEMT); EC 2.1.1.71
5. Ethanolamine + Adenosine triphosphate => Adenosine diphosphate + Hydrogen Ion + O-Phosphoethanolamine; catalysed by Choline kinase alpha (CHKA); EC 2.7.1.82
6. Cytidine triphosphate + O-Phosphoethanolamine => CDP-Ethanolamine + Pyrophosphate; catalysed by Ethanolamine-phosphate cytidylyltransferase (PCYT2); EC 2.7.7.14
7. DG(18:3(9Z,12Z,15Z)/20:5(5Z,8Z,11Z,14Z,17Z)/0:0) + CDP-Ethanolamine => Cytidine monophosphate + PE(18:3(9Z,12Z,15Z)/20:5(5Z,8Z,11Z,14Z,17Z)); catalysed by Choline/ethanolaminephosphotransferase 1 (CEPT1)
8. Choline + Adenosine triphosphate => Adenosine diphosphate + Phosphorylcholine; catalysed by Choline kinase alpha (CHKA)
9. Cytidine triphosphate + Phosphorylcholine => CDP-Choline + Pyrophosphate; catalysed by Choline-phosphate cytidylyltransferase A (PCYT1A); EC 2.7.7.15
10. DG(18:3(9Z,12Z,15Z)/20:5(5Z,8Z,11Z,14Z,17Z)/0:0) + CDP-Choline => Cytidine monophosphate + PC(18:3(9Z,12Z,15Z)/20:5(5Z,8Z,11Z,14Z,17Z)) + Hydrogen Ion; catalysed by Choline/ethanolaminephosphotransferase 1 (CEPT1)

Proteins:
Phosphatidylethanolamine N-methyltransferase (PEMT, Q9UBM1); Phosphatidylserine decarboxylase proenzyme (PISD, Q9UG56); Ethanolamine-phosphate cytidylyltransferase (PCYT2, Q99447); Choline/ethanolaminephosphotransferase 1 (CEPT1, Q9Y6K0); Choline kinase alpha (CHKA, P35790); Choline-phosphate cytidylyltransferase A (PCYT1A, P49585)

Metabolites:
Adenosine diphosphate; Adenosine triphosphate; CDP-Choline; CDP-Ethanolamine; Carbon dioxide; Choline; Cytidine monophosphate; Cytidine triphosphate; DG(18:3(9Z,12Z,15Z)/20:5(5Z,8Z,11Z,14Z,17Z)/0:0); Ethanolamine; Hydrogen Ion; O-Phosphoethanolamine; PC(18:3(9Z,12Z,15Z)/20:5(5Z,8Z,11Z,14Z,17Z)); PE(18:3(9Z,12Z,15Z)/20:5(5Z,8Z,11Z,14Z,17Z)); PE-NMe(18:3(9Z,12Z,15Z)/20:5(5Z,8Z,11Z,14Z,17Z)); PE-NMe2(18:3(9Z,12Z,15Z)/20:5(5Z,8Z,11Z,14Z,17Z)); PS(18:3(9Z,12Z,15Z)/20:5(5Z,8Z,11Z,14Z,17Z)); Phosphorylcholine; Pyrophosphate; S-Adenosylhomocysteine; S-Adenosylmethionine

References:
PMID 19915674, PMID 22791820, PMID 10893425, PMID 24387990, PMID 24387991, PMID 7918629, PMID 9083101, PMID 14702039